Pathway: Shigellosis - Escherichia coli O55:H7 RM12579 (EPEC)
KEGG pathway elr05131
Organism: Escherichia coli O55:H7 RM12579 (EPEC) (Prokaryotes > Bacteria > Enterobacteria > Escherichia)
Derived from the reference map by orthology, which does not show that the pathway is active here.
Only part of this genome's gene assignments is listed here.
Class: Human Diseases > Infectious disease: bacterial

Shigellosis, or bacillary dysentery, is an intestinal infection caused by Shigella, a genus of enterobacteria. Shigella are potential food-borne pathogens that are capable of colonizing the intestinal epithelium by exploiting epithelial-cell functions and circumventing the host innate immune response. During basolateral entry into the host-cell cytoplasm, Shigella deliver a subset of effectors into the host cells through the type III secretion system. The effectors induce membrane ruffling through the stimulation of the Rac1-WAVE-Arp2/3 pathway, enabling bacterial entry into the epithelial cells. During multiplication within the cells, Shigella secrete another subset of effectors. VirG induces actin polymerization at one pole of the bacteria, allowing the bacteria to spread intracellularly and to infect adjacent cells. OspF, OspG and IpaH(9.8) downregulate the production of proinflammatory cytokines such as IL-8, helping bacteria circumvent the innate immune response.

Genes:
* ECO55CA74_21150: type III secretion apparatus needle protein [K03221]
* ECO55CA74_06210: Fimbrial protein [K07345]
* ECO55CA74_09160: Fml fimbriae subunit [K07345]
* lpfA (ECO55CA74_21730): fimbrial protein [K07345]
* ECO55CA74_24640: major type 1 subunit fimbrin [K07345]
